filtered-Reactions.tbl (DriesClose/Validation-PaRMMoSaHN): L-phenylalanine degradation VI (Stickland reaction)
Organism: an organism or community that the file does not name
13 reactions and 7 genes.

reaction | equation | compartment | EC | gene rule | PMID
rxn00483_c0: L-Tryptophan:2-oxoglutarate aminotransferase | 2-Oxoglutarate + L-Tryptophan ⇌ L-Glutamate + Indolepyruvate | cytosol | 2.6.1.1, 2.6.1.57, 2.6.1.27 | EGBHEG_09735 or EGBHEG_10665 | -
rxn00493_c0: L-Phenylalanine:2-oxoglutarate aminotransferase | 2-Oxoglutarate + L-Phenylalanine ⇌ L-Glutamate + Phenylpyruvate | cytosol | 2.6.1.1, 2.6.1.57, 2.6.1.27 | EGBHEG_09735 or EGBHEG_10665 | -
rxn01947_c0: 5-Hydroxy-L-tryptophan:2-oxoglutarate aminotransferase | 2-Oxoglutarate + 5-Hydroxy-L-tryptophan ⇌ L-Glutamate + 5-Hydroxyindolepyruvate | cytosol | 2.6.1.1, 2.6.1.57, 2.6.1.27 | EGBHEG_09735 or EGBHEG_10665 | -
rxn00997_c0: Phenyllactate:NAD+ oxidoreductase | NAD + PLCT ⇌ H+ + NADH + Phenylpyruvate | cytosol | 1.1.1.110, 1.1.1.222 | EGBHEG_21415 | -
rxn00998_c0: Phenyllactate:NADP+ oxidoreductase | NADP + PLCT ⇌ H+ + NADPH + Phenylpyruvate | cytosol | 1.1.1.110, 1.1.1.222 | EGBHEG_21415 | -
rxn01447_c0: Indolelactate:NAD+ oxidoreductase | NAD + Indolelactate ⇌ H+ + NADH + Indolepyruvate | cytosol | 1.1.1.110, 1.1.1.222 | EGBHEG_21415 | -
rxn02392_c0: 4-hydroxyphenyllactate:NAD+ oxidoreductase | NAD + HPL ⇌ H+ + NADH + p-hydroxyphenylpyruvate | cytosol | 1.1.1.110, 1.1.1.222 | EGBHEG_21415 | -
rxn02393_c0: (R)-3-(4-hydroxyphenyl)lactate:NAD+ 2-oxidoreductase | NAD + (R)-3-(4-Hydroxyphenyl)lactate ⇌ H+ + NADH + p-hydroxyphenylpyruvate | cytosol | 1.1.1.110, 1.1.1.222 | EGBHEG_21415 | -
rxn02394_c0: 4-Hydroxyphenyllactate:NADP+ oxidoreductase | NADP + HPL ⇌ H+ + NADPH + p-hydroxyphenylpyruvate | cytosol | 1.1.1.110, 1.1.1.222 | EGBHEG_21415 | -
rxn02395_c0: (R)-3-(4-hydroxyphenyl)lactate:NADP+ 2-oxidoreductase | NADP + (R)-3-(4-Hydroxyphenyl)lactate ⇌ H+ + NADPH + p-hydroxyphenylpyruvate | cytosol | 1.1.1.110, 1.1.1.222 | EGBHEG_21415 | -
rxn40746_c0: 3-(aryl)acrylate reductase | ETF-Reduced + (E)-Cinnamate → H+ + ETF-Oxidized + Phenylpropanoate | cytosol | 1.3.8.15 | EGBHEG_05725 or EGBHEG_11625 or EGBHEG_14245 or EGBHEG_23550 | -
rxn45361_c0: 3-(aryl)acrylate reductase | ETF-Reduced + (2E)-3-(1H-indol-3-yl)prop-2-enoate → H+ + ETF-Oxidized + 3-(1H-indol-3-yl)propanoate | cytosol | 1.3.8.15 | EGBHEG_05725 or EGBHEG_11625 or EGBHEG_14245 or EGBHEG_23550 | -
rxn46031_c0: 3-(aryl)acrylate reductase | ETF-Reduced + 4-Coumarate → H+ + ETF-Oxidized + Phloretate | cytosol | 1.3.8.15 | EGBHEG_05725 or EGBHEG_11625 or EGBHEG_14245 or EGBHEG_23550 | -